stearate biosynthesis II (bacteria and plants) in an organism or community that the file does not name
Subsystem of filtered-Reactions.tbl (DriesClose/Validation-PaRMMoSaHN), a genome-scale metabolic model of an organism or community that the file does not name. It holds 14 reactions and 2 genes.

1. Butyryl-[acyl-carrier protein]:malonyl-CoA C-acyltransferase(decarboxylating, oxoacyl- and enoyl-reducing) (rxn05322_c0), EC 1.3.1.9
   H+ + NADH + But-2-enoyl-[acyl-carrier protein] => NAD + Butyryl-ACP  (cytosol)
   Genes: EGBHEG_01665 or EGBHEG_01720
   KEGG R04429; MetaNetX MNXR108883

2. Tetradecanoyl-[acyl-carrier protein]:malonyl-CoA C-acyltransferase(decarboxylating, oxoacyl- and enoyl-reducing) (rxn05323_c0), EC 1.3.1.9
   H+ + NADH + (2E)-Tetradecenoyl-[acp] => NAD + Myristoyl-ACP  (cytosol)
   Genes: EGBHEG_01665 or EGBHEG_01720
   KEGG R04966; MetaNetX MNXR109255

3. Dodecanoyl-[acyl-carrier protein]:malonyl-CoA C-acyltransferase(decarboxylating, oxoacyl- and enoyl-reducing) (rxn05324_c0), EC 1.3.1.9
   H+ + NADH + (2E)-Dodecenoyl-[acp] => NAD + Dodecanoyl-ACP  (cytosol)
   Genes: EGBHEG_01665 or EGBHEG_01720
   KEGG R04724; MetaNetX MNXR109080

4. Octanoyl-[acyl-carrier protein]:malonyl-CoA C-acyltransferase(decarboxylating, oxoacyl- and enoyl-reducing) (rxn05325_c0), EC 1.3.1.9
   H+ + NADH + (2E)-Octenoyl-[acp] => NAD + Octanoyl-ACP  (cytosol)
   Genes: EGBHEG_01665 or EGBHEG_01720
   KEGG R04958; MetaNetX MNXR109249

5. Hexanoyl-[acyl-carrier protein]:malonyl-CoA C-acyltransferase(decarboxylating, oxoacyl- and enoyl-reducing) (rxn05326_c0), EC 1.3.1.9
   H+ + NADH + (2E)-Hexenoyl-[acp] => NAD + Hexanoyl-ACP  (cytosol)
   Genes: EGBHEG_01665 or EGBHEG_01720
   KEGG R04955; MetaNetX MNXR109246

6. Decanoyl-[acyl-carrier protein]:malonyl-CoA C-acyltransferase(decarboxylating, oxoacyl- and enoyl-reducing) (rxn05327_c0), EC 1.3.1.9
   H+ + NADH + (2E)-Decenoyl-[acp] => NAD + Decanoyl-ACP  (cytosol)
   Genes: EGBHEG_01665 or EGBHEG_01720
   KEGG R04961; MetaNetX MNXR109252

7. Hexadecanoyl-[acyl-carrier protein]:malonyl-CoA C-acyltransferase(decarboxylating, oxoacyl- and enoyl-reducing) (rxn05328_c0), EC 1.3.1.9
   H+ + NADH + (2E)-Hexadecenoyl-[acp] => NAD + hexadecanoyl-acp  (cytosol)
   Genes: EGBHEG_01665 or EGBHEG_01720
   KEGG R04969; MetaNetX MNXR109258

8. acyl-[acyl-carrier-protein]:NAD+ oxidoreductase (rxn05994_c0), EC 1.3.1.9
   H+ + NADH + trans-2,3-Dehydroacyl-[acyl-carrier protein] => NAD + Acyl-[acyl-carrier protein]  (cytosol)
   Genes: EGBHEG_01665
   KEGG R01403; MetaNetX MNXR106970

9. rxn07579 (rxn07579_c0), EC 1.3.1.9
   H+ + NADH + (2E)-Octadecenoyl-[acp] => NAD + Stearoyl-[acyl-carrier protein]  (cytosol)
   Genes: EGBHEG_01665
   KEGG R07765; MetaNetX MNXR111353

10. enoyl-[acyl-carrier-protein] reductase (NADH) (n-C12:1) (rxn08386_c0), EC 1.3.1.9
   H+ + NADH + trans-3-cis-5-dodecenoyl-[acyl-carrier protein] <=> NAD + cis-dodec-5-enoyl-[acyl-carrier protein]  (cytosol)
   Genes: EGBHEG_01665

11. enoyl-[acyl-carrier-protein] reductase (NADH) (n-C14:1) (rxn08390_c0), EC 1.3.1.9
   H+ + NADH + trans-3-cis-7-myristoleoyl-[acyl-carrier protein] <=> NAD + Tetradecenoyl-ACP  (cytosol)
   Genes: EGBHEG_01665

12. trans hexadecenoyl-[acp] reductase (rxn08392_c0), EC 1.3.1.9
   H+ + NADH + (2E)-Hexadecenoyl-[acp] => NAD + Palmitoyl-ACP  (cytosol)
   Genes: EGBHEG_01665

13. enoyl-[acyl-carrier-protein] reductase (NADH) (n-C16:1) (rxn08394_c0), EC 1.3.1.9
   H+ + NADH + trans-3-cis-9-palmitoleoyl-[acyl-carrier protein] <=> NAD + Hexadecenoyl-ACP  (cytosol)
   Genes: EGBHEG_01665

14. enoyl-[acyl-carrier-protein] reductase (NADH) (n-C18:1) (rxn08398_c0), EC 1.3.1.9
   H+ + NADH + trans-3-cis-11-vacceoyl-[acyl-carrier protein] <=> NAD + Octadecenoyl-ACP  (cytosol)
   Genes: EGBHEG_01665

Genes: EGBHEG_01665, EGBHEG_01720